Path2Models BMID000000140593: Cysteine and methionine metabolism
Organism: Pusillimonas sp. (strain T7-7)
28 reactions and 21 genes.
The model assigns no subsystems; reactions are grouped by the KEGG pathway of their KEGG reaction, so a group may be only a fragment of its pathway. Arrows are two-way because the pipeline did not curate directions.

reaction | equation | compartment | EC | gene rule | PMID
MNXR861_i: ATP:L-aspartate 4-phosphotransferase | ATP + L-aspartate(1-) <-> 4-phosphonato-L-aspartic acid(2-) + ADP | intracellular | 2.7.2.4 | PT7_0215 | -
MNXR832_i: L-Aspartate-4-semialdehyde:NADP+ oxidoreductase (phosphorylating) | H(+) + 4-phosphonato-L-aspartic acid(2-) + NADPH <-> L-aspartate 4-semialdehyde + NADP(+) + phosphate | intracellular | 1.2.1.11 | PT7_1288 | -
MNXR3044_i: L-Homoserine:NAD+ oxidoreductase | H(+) + NADH(2-) + L-aspartate 4-semialdehyde <-> L-homoserine zwitterion + NAD(+) | intracellular | 1.1.1.3 | PT7_0475 | -
MNXR3045_i: L-homoserine:NADP+ oxidoreductase | H(+) + L-aspartate 4-semialdehyde + NADPH <-> L-homoserine zwitterion + NADP(+) | intracellular | 1.1.1.3 | PT7_0475 | -
MNXR3046_i: Acetyl-CoA:L-homoserine O-acetyltransferase | CoA + O-acetyl-L-homoserine zwitterion <-> acetyl-CoA(4-) + L-homoserine zwitterion | intracellular | 2.3.1.31 | PT7_2404 | -
MNXR4808_i: acetyl-CoA:L-serine O-acetyltransferase | CoA + O-acetyl-L-serine zwitterion <-> acetyl-CoA(4-) + L-serine | intracellular | 2.3.1.30 | PT7_0820 | -
MNXR4815_i: L-Serine hydro-lyase | 2-aminoacrylic acid + H2O <-> L-serine | intracellular | 4.3.1.17 | PT7_1257 | -
MNXR55735_i: Methylthioadenosine methylthioribohydrolase | adenine + 5-S-methyl-5-thio-alpha-D-ribofuranose <-> 5'-S-methyl-5'-thioadenosine + H2O | intracellular | 3.2.2.16, 3.2.2.9 | PT7_1205 | -
MNXR4892_i: S-adenosylmethioninamine:putrescine 3-aminopropyltransferase | H(+) + spermidine(3+) + 5'-S-methyl-5'-thioadenosine <-> putrescine + S-adenosylmethioninaminium | intracellular | 2.5.1.16 | PT7_1151 | -
MNXR4895_i: S-adenosylmethioninamine:spermidine 3-aminopropyltransferase | H(+) + 5'-S-methyl-5'-thioadenosine + spermine(4+) <-> spermidine(3+) + S-adenosylmethioninaminium | intracellular | 2.5.1.16, 2.5.1.22 | PT7_1151 | -
MNXR1361_i: L-cystathionine L-homocysteine-lyase (deaminating; pyruvate-forming) | H2O + L-cystathionine dizwitterion <-> homocysteine zwitterion + NH4(+) + pyruvate | intracellular | 4.4.1.8 | PT7_1798 or PT7_3049 | -
MNXR3495_i: 5-Methyltetrahydrofolate:L-homocysteine S-methyltransferase | L-methionine zwitterion + (6S)-5,6,7,8-tetrahydrofolate <-> homocysteine zwitterion + 5-methyltetrahydrofolate(2-) | intracellular | 2.1.1.13, 2.1.1.14 | PT7_3398 or PT7_1349 | -
MNXR7613_i: 5-Methyltetrahydropteroyltri-L-glutamate:L-homocysteine S-methyltransferase | homocysteine zwitterion + 5-methyltetrahydropteroyltri-L-glutamate(4-) <-> tetrahydropteroyltri-L-glutamate(4-) + L-methionine zwitterion | intracellular | 2.1.1.14 | PT7_1349 or PT7_3398 | -
MNXR32571_i: R07396 | 4-methylthio-2-oxobutanoate + L-glutamate <-> 2-oxoglutarate + L-methionine zwitterion | intracellular | 2.6.1.2, 2.6.1.42, 2.6.1.5, 2.6.1.57, 2.6.1.6, 2.6.1.73 | PT7_0737 | -
MNXR3487_i: ATP:L-methionine S-adenosyltransferase | H2O + ATP + L-methionine zwitterion <-> diphosphate(3-) + S-adenosyl-L-methionine + phosphate | intracellular | 2.5.1.6 | PT7_2553 | -
MNXR2929_i: S-Adenosyl-L-methionine:L-homocysteine S-methyltransferase | H(+) + S-adenosyl-L-homocysteine + L-methionine zwitterion <-> homocysteine zwitterion + S-adenosyl-L-methionine | intracellular | 2.1.1.-, 2.1.1.10 | PT7_1349 or PT7_3398 | -
MNXR578_i: S-Adenosyl-L-homocysteine hydrolase | S-adenosyl-L-homocysteine + H2O <-> homocysteine zwitterion + adenosine | intracellular | 3.3.1.1 | PT7_2551 | -
MNXR30666_i: O-acetyl-L-homoserine:hydrogen sulfide S-(3-amino-3-carboxypropyl)transferase | O-acetyl-L-homoserine zwitterion + hydrogen sulfide <-> homocysteine zwitterion + acetate | intracellular | 2.5.1.49, 4.2.99.10, 4.2.99.8 | PT7_0607 or PT7_3618 | -
MNXR30965_i: O3-acetyl-L-serine:hydrogen-sulfide 2-amino-2-carboxyethyltransferase | acetate + L-cysteine zwitterion <-> O-acetyl-L-serine zwitterion + hydrogen sulfide | intracellular | 2.5.1.47, 2.5.1.49, 2.5.1.65, 4.2.99.8 | PT7_1478 | -
MNXR1354_i: O3-Acetyl-L-serine acetate-lyase (adding hydrogen sulfide) | H(+) + S-sulfo-L-cysteine + acetate <-> trioxidosulfanidosulfate(1-) + O-acetyl-L-serine zwitterion | intracellular | 2.5.1.47, 2.5.1.48 | PT7_1478 | -
MNXR5885_i: 3-Mercaptopyruvate:cyanide sulfurtransferase | pyruvate + trioxidosulfanidosulfate(1-) <-> 3-mercaptopyruvate + HSO(3)(-) | intracellular | 2.8.1.2 | PT7_0459 or PT7_2246 | -
MNXR14935_i: O-acetyl-L-homoserine acetate-lyase (L-homocysteine forming) | H(+) + thioredoxin + trioxidosulfanidosulfate(1-) + O-acetyl-L-homoserine zwitterion <-> homocysteine zwitterion + thioredoxin disulfide + acetate + HSO(3)(-) | intracellular | 2.5.1.49 | PT7_0607 or PT7_3618 | -
MNXR949_i: Trimethylaminoacetate:L-homosysteine S-methyltransferase | homocysteine zwitterion + betaine <-> N,N-dimethylglycine zwitterion + L-methionine zwitterion | intracellular | 2.1.1.5 | PT7_1349 or PT7_3398 | -
MNXR10201_i: L-Methionine:oxygen oxidoreductase (deaminating) | H2O + dioxygen + L-methionine zwitterion <-> NH4(+) + hydrogen peroxide + 4-methylthio-2-oxobutanoate | intracellular | 1.4.3.2 | PT7_0737 | -
MNXR1351_i: L-Cystine L-Cysteine-lyase (deaminating) | H2O + L-cystine zwitterion <-> NH4(+) + pyruvate + 3-disulfanyl-L-alanine zwitterion | intracellular | 4.4.1.1, 4.4.1.8 | PT7_1798 or PT7_3049 | -
MNXR33930_i: D-cysteine sulfide-lyase (deaminating; pyruvate-forming) | H2O + D-cysteine zwitterion <-> H(+) + NH4(+) + pyruvate + hydrogen sulfide | intracellular | 4.4.1.15 | PT7_2783 | -
MNXR32753_i: L-Cysteine hydrogen-sulfide-lyase (deaminating; pyruvate-forming) | H2O + L-cysteine zwitterion <-> H(+) + NH4(+) + pyruvate + hydrogen sulfide | intracellular | 4.1.99.1, 4.4.1.1, 4.4.1.8 | PT7_1798 or PT7_3049 | -
MNXR579_i: S-Adenosyl-L-homocysteine homocysteinylribohydrolase | adenine + S-(5-deoxy-D-ribos-5-yl)-L-homocysteine zwitterion <-> S-adenosyl-L-homocysteine + H2O | intracellular | 3.2.2.9 | PT7_1205 | -

Genes: PT7_0215, PT7_1288, PT7_0475, PT7_0737, PT7_1205, PT7_1151, PT7_3398, PT7_1349, PT7_1798, PT7_3049, PT7_2553, PT7_2551, PT7_1478, PT7_0820, PT7_1257, PT7_2783, PT7_0459, PT7_2246, PT7_2404, PT7_0607, PT7_3618